One subsystem of SRR9222184.asm1 (Gibbons-Lab/2021_microbiome_course_data), a genome-scale metabolic model of an organism or community that the file does not name: 11 reactions and 12 genes.
The model file names no subsystems; reactions are grouped by the subsystem or pathway that their identifiers have in BiGG, VMH, KEGG or MetaCyc, so a group may be only a fragment of its pathway.

1. Alanine glyoxylate aminotransferase  irreversible, EC 2.6.1.44
   L-Alanine + Glyoxylate <-> Glycine + Pyruvate  (cytosol)
   Genes: k79_29_85

2. Glycine hydroxymethyltransferase, reversible, EC 2.1.2.1
   L-Serine + 5,6,7,8-Tetrahydrofolate <-> Glycine + H2O + 5,10-Methylenetetrahydrofolate  (cytosol)
   Genes: k79_6_13

3. (S)-alpha-hydroxyglutarate dehydrogenase, EC 1.1.1.272, 1.1.1.399
   (S)-2-Hydroxyglutarate + Nicotinamide adenine dinucleotide <-> 2-Oxoglutarate + H+ + Nicotinamide adenine dinucleotide - reduced  (cytosol)

4. Glycerate kinase, EC 2.7.1.165, 2.7.1.31
   ATP + (R)-Glycerate -> D-Glycerate 2-phosphate + ADP + H+  (cytosol)
   Genes: k79_127_10

5. Phosphoglycerate dehydrogenase, EC 1.1.1.95
   3-Phospho-D-glycerate + Nicotinamide adenine dinucleotide -> 3-Phosphohydroxypyruvate + H+ + Nicotinamide adenine dinucleotide - reduced  (cytosol)
   Genes: k79_88_3

6. Phosphoserine transaminase, EC 2.6.1.52
   3-Phosphohydroxypyruvate + L-Glutamate -> 2-Oxoglutarate + O-Phospho-L-serine  (cytosol)
   Genes: k79_29_85

7. Phosphoserine phosphatase (L-serine), EC 3.1.3.3
   H2O + O-Phospho-L-serine -> Phosphate + L-Serine  (cytosol)
   Genes: k79_111_38 or k79_29_50 or k79_84_2 or k79_85_52

8. L-serine deaminase, EC 4.3.1.15, 4.3.1.17, 4.3.1.19
   L-Serine -> Ammonium + Pyruvate  (cytosol)
   Genes: k79_118_15 or k79_23_26

9. Sarcosine oxidase, EC 1.5.3.1
   H2O + O2 + Sarcosine -> Formaldehyde + Glycine + Hydrogen peroxide  (cytosol)
   Genes: k79_16_15

10. D-serine deaminase, EC 4.3.1.18
   D-Serine -> Ammonium + Pyruvate  (cytosol)
   Genes: k79_23_26

11. L-threonine dehydrogenase, EC 1.1.1.103
   Nicotinamide adenine dinucleotide + L-Threonine -> L-2-Amino-3-oxobutanoate + H+ + Nicotinamide adenine dinucleotide - reduced  (cytosol)
   Genes: k79_46_39

Genes: k79_29_85, k79_6_13, k79_127_10, k79_88_3, k79_111_38, k79_29_50, k79_84_2, k79_85_52, k79_16_15, k79_23_26, k79_118_15, k79_46_39

Subsystem: Glycine and Serine Metabolism